# Metabolic pathways - Oculina patagonica (part 2 of 3)
KEGG pathway opg01100
Organism: Oculina patagonica
Derived from the reference map by orthology, which does not show that the pathway is active here.
Only part of this genome's gene assignments is listed here.

Further reactions
  5'-Phosphoribosyl-N-formylglycinamide <=> 2-(Formamido)-N1-(5'-phosphoribosyl)acetamidine. ATP + 5'-Phosphoribosyl-N-formylglycinamide + L-Glutamine + H2O <=> ADP + Orthophosphate + 2-(Formamido)-N1-(5'-phosphoribosyl)acetamidine + L-Glutamate (R04463, EC 6.3.5.3). Catalysed by phosphoribosylformylglycinamidine synthase: LOC144653298 (144653298).
  2-(Formamido)-N1-(5'-phosphoribosyl)acetamidine <=> Aminoimidazole ribotide. ATP + 2-(Formamido)-N1-(5'-phosphoribosyl)acetamidine <=> ADP + Orthophosphate + Aminoimidazole ribotide (R04208, EC 6.3.3.1). Catalysed by phosphoribosylamine--glycine ligase / phosphoribosylglycinamide formyltransferase / phosphoribosylformylglycinamidine cyclo-ligase: LOC144658556.
  (R)-Mevalonate <=> (R)-5-Phosphomevalonate. ATP + (R)-Mevalonate <=> ADP + (R)-5-Phosphomevalonate (R02245, EC 2.7.1.36). Catalysed by mevalonate kinase: LOC144647270 (144647270).
  2-Phospho-D-glycerate <=> Phosphoenolpyruvate. 2-Phospho-D-glycerate <=> Phosphoenolpyruvate + H2O (R00658, EC 4.2.1.11). Catalysed by enolase 4: LOC144643307 (144643307).
  Phosphoenolpyruvate <=> Pyruvate. ATP + Pyruvate <=> ADP + Phosphoenolpyruvate (R00200, EC 2.7.1.40). Catalysed by pyruvate kinase: LOC144644857 (144644857).
  (GlcNAc)1 (Man)1 (Ser/Thr)1 <=> O-mannose core M3. G13087 + UDP-N-acetyl-D-galactosamine <=> O-mannose core M3 + UDP (R12292, EC 2.4.1.313). Catalysed by beta-1,3-N-acetylgalactosaminyltransferase 2: LOC144649627 (144649627).
  O-mannose core M3 <=> Phospho-core M3. O-mannose core M3 + ATP <=> Phospho-core M3 + ADP (R12293, EC 2.7.1.183). Catalysed by glycoprotein-mannosyl O6-kinase: LOC144643634 (144643634).
  N-(5'-Phospho-D-1'-ribulosylformimino)-5-amino-1-(5''-phospho-D-ribosyl)-4-imidazolecarboxamide <=> D-erythro-1-(Imidazol-4-yl)glycerol 3-phosphate. N-(5'-Phospho-D-1'-ribulosylformimino)-5-amino-1-(5''-phospho-D-ribosyl)-4-imidazolecarboxamide + L-Glutamine <=> D-erythro-1-(Imidazol-4-yl)glycerol 3-phosphate + 1-(5'-Phosphoribosyl)-5-amino-4-imidazolecarboxamide + L-Glutamate (R04558, EC 4.3.2.10). Catalysed by imidazole glycerol-phosphate synthase: LOC144657686 (144657686).
  3-(Imidazol-4-yl)-2-oxopropyl phosphate <=> L-Histidinol phosphate. L-Histidinol phosphate + 2-Oxoglutarate <=> 3-(Imidazol-4-yl)-2-oxopropyl phosphate + L-Glutamate (R03243, EC 2.6.1.9). Catalysed by histidinol-phosphate aminotransferase: LOC144642942 (144642942).
  Hydroxypyruvate <=> D-Glycerate. D-Glycerate + NAD+ <=> Hydroxypyruvate + NADH + H+ (R01388, EC 1.1.1.81). Catalysed by glyoxylate/hydroxypyruvate reductase: LOC144650332 (144650332).
  Hydroxypyruvate <=> D-Glycerate. D-Glycerate + NADP+ <=> Hydroxypyruvate + NADPH + H+ (R01392, EC 1.1.1.79, 1.1.1.81). Catalysed by glyoxylate/hydroxypyruvate reductase: LOC144650332.
  Malonyl-[acp] methyl ester <=> 3-Ketoglutaryl-[acp] methyl ester. Malonyl-[acp] methyl ester + Malonyl-[acyl-carrier protein] <=> 3-Ketoglutaryl-[acp] methyl ester + CO2 + Acyl-carrier protein (R10115, EC 2.3.1.179). Catalysed by 3-oxoacyl-[acyl-carrier-protein] synthase II: LOC144659692.
  Glutaryl-[acp] methyl ester <=> 3-Ketopimeloyl-[acp] methyl ester. Glutaryl-[acp] methyl ester + Malonyl-[acyl-carrier protein] <=> 3-Ketopimeloyl-[acp] methyl ester + CO2 + Acyl-carrier protein (R10119, EC 2.3.1.179). Catalysed by 3-oxoacyl-[acyl-carrier-protein] synthase II: LOC144659692.
  Dodecanoyl-[acyl-carrier protein] <=> Dodecanoic acid. Dodecanoyl-[acyl-carrier protein] + H2O <=> Acyl-carrier protein + Dodecanoic acid (R04014, EC 3.1.2.21). Catalysed by medium-chain acyl-[acyl-carrier-protein] hydrolase: LOC144647296 (144647296).
  Uridine <=> alpha-D-Ribose 1-phosphate. Uridine + Orthophosphate <=> Uracil + alpha-D-Ribose 1-phosphate (R01876, EC 2.4.2.3). Catalysed by uridine phosphorylase: LOC144660505 (144660505).
  (GlcNAc)1 (Ino-P)1 <=> (GlcN)1 (Ino-P)1. G00143 + H2O <=> G00144 + Acetate (R05917, EC 3.5.1.89). Catalysed by N-acetylglucosaminylphosphatidylinositol deacetylase: LOC144646711 (144646711).
  (GlcN)1 (Ino(acyl)-P)1 (Man)2 <=> (GlcN)1 (Ino(acyl)-P)1 (Man)2 (EtN)1 (P)1. G13128 + Phosphatidylethanolamine <=> G00148 + 1,2-Diacyl-sn-glycerol (R12351, EC 2.7.-.-). Catalysed by GPI ethanolamine phosphate transferase 1: LOC144643477 (144643477).
  (GlcN)1 (Ino(acyl)-P)1 (Man)3 (EtN)1 (P)1 <=> (GlcN)1 (Ino(acyl)-P)1 (Man)3 (EtN)2 (P)2. Phosphatidylethanolamine + G00149 <=> 1,2-Diacyl-sn-glycerol + G13044 (R08107, EC 2.7.-.-). Catalysed by GPI ethanolamine phosphate transferase 2/3 subunit F: LOC144635076 (144635076).
  (GlcN)1 (Ino(acyl)-P)1 (Man)3 (EtN)2 (P)2 <=> (GlcN)1 (Ino(acyl)-P)1 (Man)3 (EtN)3 (P)3. Phosphatidylethanolamine + G13044 <=> 1,2-Diacyl-sn-glycerol + G13152 (R12702, EC 2.7.-.-). Catalysed by GPI ethanolamine phosphate transferase 2/3 subunit F: LOC144635076.
  UDP-glucose <=> UDP-glucuronate. UDP-glucose + H2O + 2 NAD+ <=> UDP-glucuronate + 2 NADH + 2 H+ (R00286, EC 1.1.1.22). Catalysed by UDPglucose 6-dehydrogenase: LOC144657249 (144657249).
  D-Glucuronate <=> L-Gulonate. L-Gulonate + NADP+ <=> D-Glucuronate + NADPH + H+ (R01481, EC 1.1.1.2). Catalysed by alcohol dehydrogenase (NADP+): LOC144639413 (144639413).
  D-Xylulose <=> D-Xylulose 5-phosphate. ATP + D-Xylulose <=> ADP + D-Xylulose 5-phosphate (R01639, EC 2.7.1.17). Catalysed by xylulokinase: LOC144649034 (144649034).
  L-Cystathionine <=> L-Homocysteine. L-Cystathionine + H2O <=> L-Homocysteine + Ammonia + Pyruvate (R01286, EC 4.4.1.13). Catalysed by kynurenine---oxoglutarate transaminase / cysteine-S-conjugate beta-lyase / glutamine---phenylpyruvate transaminase: LOC144632088 (144632088), LOC144632110 (144632110).
  (GlcA)2 (GlcN)1 (GlcNAc)1 (S)2 <=> (GlcA)2 (GlcNAc)2 (S)2. Acetyl-CoA + G13037 <=> CoA + G13038 (R07815, EC 2.3.1.78). Catalysed by heparan-alpha-glucosaminide N-acetyltransferase: LOC144633227 (144633227), LOC144633252 (144633252).
  Deamino-NAD+ <=> NAD+. ATP + Deamino-NAD+ + L-Glutamine + H2O <=> AMP + Diphosphate + NAD+ + L-Glutamate (R00257, EC 6.3.5.1). Catalysed by NAD+ synthase (glutamine-hydrolysing): LOC144666834 (144666834).
  2-Polyprenyl-3-methyl-6-methoxy-1,4-benzoquinone <=> 2-Polyprenyl-3-methyl-5-hydroxy-6-methoxy-1,4-benzoquinone. 2-Polyprenyl-3-methyl-6-methoxy-1,4-benzoquinone + NADH + Oxygen <=> 2-Polyprenyl-3-methyl-5-hydroxy-6-methoxy-1,4-benzoquinone + NAD+ + H2O (R13408, EC 1.14.13.253). Catalysed by 3-demethoxyubiquinone 3-hydroxylase (NADH): LOC144632855 (144632855).
  4-Methyl-2-oxopentanoate + Thiamin diphosphate <=> 3-Methyl-1-hydroxybutyl-ThPP + CO2 (R07601, EC 1.2.4.4). Catalysed by 2-oxoisovalerate dehydrogenase E1 component subunit alpha: LOC144634305 (144634305).
  3-Methyl-1-hydroxybutyl-ThPP + Enzyme N6-(lipoyl)lysine <=> [Dihydrolipoyllysine-residue (2-methylpropanoyl)transferase] S-(3-methylbutanoyl)dihydrolipoyllysine + Thiamin diphosphate (R07602, EC 1.2.4.4). Catalysed by 2-oxoisovalerate dehydrogenase E1 component subunit alpha: LOC144634305.
  Enzyme N6-(dihydrolipoyl)lysine <=> Enzyme N6-(lipoyl)lysine. Enzyme N6-(dihydrolipoyl)lysine + NAD+ <=> Enzyme N6-(lipoyl)lysine + NADH + H+ (R07618, EC 1.8.1.4). Catalysed by dihydrolipoyl dehydrogenase: LOC144653862.
  3-Methylbutanoyl-CoA <=> 3-Methylcrotonyl-CoA. 3-Methylbutanoyl-CoA + FAD <=> 3-Methylcrotonyl-CoA + FADH2 (R04095, EC 1.3.8.7). Catalysed by acyl-CoA dehydrogenase: LOC144634911.
  3-Methylglutaconyl-CoA <=> (S)-3-Hydroxy-3-methylglutaryl-CoA. (S)-3-Hydroxy-3-methylglutaryl-CoA <=> 3-Methylglutaconyl-CoA + H2O (R02085, EC 4.2.1.18). Catalysed by methylglutaconyl-CoA hydratase: LOC144629118 (144629118).
  (6Z,9Z,12Z,15Z,18Z,21Z)-Tetracosahexaenoyl-CoA => (2E,6Z,9Z,12Z,15Z,18Z,21Z)-Tetracosaheptaenoyl-CoA. (6Z,9Z,12Z,15Z,18Z,21Z)-Tetracosahexaenoyl-CoA + Oxygen <=> (2E,6Z,9Z,12Z,15Z,18Z,21Z)-Tetracosaheptaenoyl-CoA + Hydrogen peroxide (R07934, EC 1.3.3.6). Catalysed by acyl-CoA oxidase: LOC144636753, LOC144636754, LOC144647113, LOC144647114, LOC144665687, LOC144666845.
  (6Z,9Z,12Z,15Z,18Z)-Tetracosapentaenoyl-CoA => (2E,6Z,9Z,12Z,15Z,18Z)-Tetracosahexaenoyl-CoA. (6Z,9Z,12Z,15Z,18Z)-Tetracosapentaenoyl-CoA + Oxygen <=> (2E,6Z,9Z,12Z,15Z,18Z)-Tetracosahexaenoyl-CoA + Hydrogen peroxide (R07950, EC 1.3.3.6). Catalysed by acyl-CoA oxidase: LOC144636753, LOC144636754, LOC144647113, LOC144647114, LOC144665687, LOC144666845.
  L-Citrulline + L-Aspartate <=> N-(L-Arginino)succinate. ATP + L-Citrulline + L-Aspartate <=> AMP + Diphosphate + N-(L-Arginino)succinate (R01954, EC 6.3.4.5). Catalysed by argininosuccinate synthase: LOC144630364 (144630364).
  (R)-4'-Phosphopantothenoyl-L-cysteine <=> Pantetheine 4'-phosphate. (R)-4'-Phosphopantothenoyl-L-cysteine <=> Pantetheine 4'-phosphate + CO2 (R03269, EC 4.1.1.36). Catalysed by phosphopantothenoylcysteine decarboxylase: LOC144651934 (144651934).
  Acetate <=> Acetyl-CoA. ATP + Acetate + CoA <=> AMP + Diphosphate + Acetyl-CoA (R00235, EC 6.2.1.1). Catalysed by acetyl-CoA synthetase: LOC144634926 (144634926), LOC144646675 (144646675).
  2-Amino-3-carboxymuconate semialdehyde <=> 2-Aminomuconate semialdehyde. 2-Amino-3-carboxymuconate semialdehyde <=> 2-Aminomuconate semialdehyde + CO2 (R04323, EC 4.1.1.45). Catalysed by aminocarboxymuconate-semialdehyde decarboxylase: LOC144661418 (144661418).
  2-Aminomuconate semialdehyde <=> 2-Aminomuconate. 2-Aminomuconate semialdehyde + NAD+ + H2O <=> 2-Aminomuconate + H+ + NADH (R03889, EC 1.2.1.32). Catalysed by aminomuconate-semialdehyde dehydrogenase: LOC144665711 (144665711).
  Phosphoenolpyruvate <=> 3-Phosphonopyruvate (R00661, EC 5.4.2.9). Catalysed by phosphoenolpyruvate phosphomutase: LOC144646939 (144646939).
  IMP <=> Inosine. IMP + H2O <=> Inosine + Orthophosphate (R01126, EC 3.1.3.5). Catalysed by 5'-nucleotidase: LOC144643516, LOC144649408.
  AMP <=> Adenosine. AMP + H2O <=> Adenosine + Orthophosphate (R00183, EC 3.1.3.5). Catalysed by 5'-nucleotidase: LOC144643516, LOC144649408.
  Hypoxanthine <=> Xanthine. Hypoxanthine + NAD+ + H2O <=> Xanthine + NADH + H+ (R01768, EC 1.17.1.4). Catalysed by xanthine dehydrogenase/oxidase: LOC144635444, LOC144636133, LOC144636747, LOC144650736.
  Hypoxanthine <=> Xanthine. Hypoxanthine + Oxygen + H2O <=> Xanthine + Hydrogen peroxide (R01769, EC 1.17.3.2). Catalysed by xanthine dehydrogenase/oxidase: LOC144635444, LOC144636133, LOC144636747, LOC144650736.
  L-Glutamine <=> Carbamoyl phosphate. 2 ATP + L-Glutamine + HCO3- + H2O <=> 2 ADP + Orthophosphate + L-Glutamate + Carbamoyl phosphate (R00575, EC 6.3.5.5). Catalysed by carbamoyl-phosphate synthase / aspartate carbamoyltransferase / dihydroorotase: LOC144646595 (144646595).
  Carbamoyl phosphate <=> N-Carbamoyl-L-aspartate. Carbamoyl phosphate + L-Aspartate <=> Orthophosphate + N-Carbamoyl-L-aspartate (R01397, EC 2.1.3.2). Catalysed by carbamoyl-phosphate synthase / aspartate carbamoyltransferase / dihydroorotase: LOC144646595.
  N-Carbamoyl-L-aspartate <=> (S)-Dihydroorotate. (S)-Dihydroorotate + H2O <=> N-Carbamoyl-L-aspartate (R01993, EC 3.5.2.3). Catalysed by carbamoyl-phosphate synthase / aspartate carbamoyltransferase / dihydroorotase: LOC144646595.
  Tn antigen <=> Thomsen-Friedenreich antigen. UDP-D-galactose + Tn antigen <=> UDP + Thomsen-Friedenreich antigen (R05908, EC 2.4.1.122). Catalysed by glycoprotein-N-acetylgalactosamine 3-beta-galactosyltransferase: LOC144651262 (144651262).
  Urocanate <=> 4-Imidazolone-5-propanoate. 4-Imidazolone-5-propanoate <=> Urocanate + H2O (R02914, EC 4.2.1.49). Catalysed by urocanate hydratase: LOC144629014 (144629014).
  Allantoate <=> Urea. Allantoate + H2O <=> (S)-Ureidoglycolate + Urea (R02422, EC 3.5.3.4). Catalysed by allantoicase: LOC144639395 (144639395).
  L-Threonine <=> 2-Oxobutanoate. L-Threonine <=> 2-Oxobutanoate + Ammonia (R00996, EC 4.3.1.19). Catalysed by threonine dehydratase: LOC144632695 (144632695), LOC144637991 (144637991), LOC144637998 (144637998).
  dTMP <=> dTDP. ATP + dTMP <=> ADP + dTDP (R02094, EC 2.7.4.9). Catalysed by dTMP kinase: LOC144662683 (144662683).
  L-Tyrosine <=> 3-(4-Hydroxyphenyl)pyruvate. L-Tyrosine + 2-Oxoglutarate <=> 3-(4-Hydroxyphenyl)pyruvate + L-Glutamate (R00734, EC 2.6.1.9). Catalysed by histidinol-phosphate aminotransferase: LOC144642942.
  4-Maleylacetoacetate <=> 4-Fumarylacetoacetate (R03181, EC 5.2.1.2). Catalysed by maleylacetoacetate isomerase: LOC144634697 (144634697).
  Propanoyl-CoA <=> Propenoyl-CoA. Propanoyl-CoA + Oxygen <=> Propenoyl-CoA + Hydrogen peroxide (R12356, EC 1.3.3.6). Catalysed by acyl-CoA oxidase: LOC144636753, LOC144636754, LOC144647113, LOC144647114, LOC144665687, LOC144666845.
  3-Hydroxypropionyl-CoA <=> 3-Hydroxypropanoate. 3-Hydroxypropanoate + CoA <=> 3-Hydroxypropionyl-CoA + H2O (R03158, EC 3.1.2.4). Catalysed by 3-hydroxyisobutyryl-CoA hydrolase: LOC144661112 (144661112).
  Sarcosine <=> Glycine. Sarcosine + H2O + Oxygen <=> Glycine + Formaldehyde + Hydrogen peroxide (R00610, EC 1.5.3.1). Catalysed by sarcosine oxidase / L-pipecolate oxidase: LOC144647122 (144647122), LOC144647123 (144647123), LOC144647361 (144647361).
  L-Serine <=> Pyruvate. L-Serine <=> Pyruvate + Ammonia (R00220, EC 4.3.1.19). Catalysed by threonine dehydratase: LOC144632695, LOC144637991, LOC144637998.
  3-Aminopropanal <=> beta-Alanine. 3-Aminopropanal + NAD+ + H2O <=> beta-Alanine + NADH + H+ (R00904, EC 1.2.1.3). Catalysed by aldehyde dehydrogenase family 9 member A1: LOC144664032 (144664032).
  IMP <=> N6-(1,2-Dicarboxyethyl)-AMP. GTP + IMP + L-Aspartate <=> GDP + Orthophosphate + N6-(1,2-Dicarboxyethyl)-AMP (R01135, EC 6.3.4.4). Catalysed by adenylosuccinate synthase: LOC144634758 (144634758).
  Xanthosine 5'-phosphate <=> GMP. ATP + Xanthosine 5'-phosphate + Ammonia <=> AMP + Diphosphate + GMP (R01230, EC 6.3.5.2). Catalysed by GMP synthase (glutamine-hydrolysing): LOC144657581 (144657581).
  Xanthosine 5'-phosphate <=> GMP. ATP + Xanthosine 5'-phosphate + L-Glutamine + H2O <=> AMP + Diphosphate + GMP + L-Glutamate (R01231, EC 6.3.5.2). Catalysed by GMP synthase (glutamine-hydrolysing): LOC144657581.
  Glycerone <=> Glycerone phosphate. ATP + Glycerone <=> ADP + Glycerone phosphate (R01011, EC 2.7.1.29). Catalysed by triose/dihydroxyacetone kinase / FAD-AMP lyase (cyclizing): LOC144634962 (144634962).
  N4-Acetylaminobutanal <=> 4-Acetamidobutanoate. N4-Acetylaminobutanal + NAD+ + H2O <=> 4-Acetamidobutanoate + NADH + H+ (R05050, EC 1.2.1.3). Catalysed by aldehyde dehydrogenase family 9 member A1: LOC144664032.
  (Xyl)1 (Ser)1 <=> (Gal)1 (Xyl)1 (Ser)1. UDP-D-galactose + G00154 <=> UDP + G00155 (R05926, EC 2.4.1.133). Catalysed by xylosylprotein 4-beta-galactosyltransferase: LOC144643553 (144643553).
  C22963 <=> C22964. C22963 + H2O <=> C22964 + Unsaturated fatty acid (R13394, EC 3.1.1.-). Catalysed by post-GPI attachment to proteins factor 3: LOC144659576 (144659576).
  Phenylpyruvate <=> L-Phenylalanine. L-Phenylalanine + 2-Oxoglutarate <=> Phenylpyruvate + L-Glutamate (R00694, EC 2.6.1.9). Catalysed by histidinol-phosphate aminotransferase: LOC144642942.
  (Gal)2 (GlcA)1 (GlcNAc)1 (Xyl)1 (Ser)1 <=> (Gal)2 (GlcA)2 (GlcNAc)1 (Xyl)1 (Ser)1. UDP-D-glucuronate + G00162 <=> UDP + G00163 (R05935, EC 2.4.1.225). Catalysed by glucuronyl/N-acetylglucosaminyl transferase EXT2: LOC144644393 (144644393).
  Isocitrate <=> Citrate. Citrate <=> Isocitrate (R01324, EC 4.2.1.3). Catalysed by aconitate hydratase: LOC144632401, LOC144641216.
  1-Acylglycerol <=> Glycerol. 1-Acylglycerol + H2O <=> Glycerol + Fatty acid (R01351, EC 3.1.1.23). Catalysed by abhydrolase domain-containing protein 16A: LOC144627944 (144627944).
  D-Mannose <=> D-Mannose 6-phosphate. ATP + D-Mannose <=> ADP + D-Mannose 6-phosphate (R01326, EC 2.7.1.1). Catalysed by hexokinase: LOC144642592.
  Sphingosine <=> Sphingosine 1-phosphate. Sphingosine + ATP <=> Sphingosine 1-phosphate + ADP (R01926, EC 2.7.1.91). Catalysed by sphingosine kinase: LOC144632275 (144632275).
  D-Glucose 1-phosphate <=> D-Glucose 6-phosphate (R08639, EC 5.4.2.2). Catalysed by phosphoglucomutase: LOC144637807.
  Hexadecanoic acid <=> Palmitoyl-CoA. ATP + Hexadecanoic acid + CoA <=> AMP + Palmitoyl-CoA + Diphosphate (R01280, EC 6.2.1.3). Catalysed by long-chain-fatty-acid---CoA ligase: LOC144661956 (144661956), LOC144665224 (144665224), LOC144665230 (144665230), LOC144665231 (144665231), LOC144665476 (144665476).
  Ubiquinone + NADH + H+ => Ubiquinol + NAD+. Ubiquinone + NADH + H+ + 4 H+ <=> Ubiquinol + NAD+ + 4 H+ (R11945, EC 7.1.1.2). Catalysed by NADH dehydrogenase (ubiquinone) flavoprotein 1: LOC144664708 (144664708).
  (Glc)3 (GlcNAc)2 (Man)9 (PP-Dol)1 + Protein asparagine <=> Dolichyl diphosphate + (Glc)3 (GlcNAc)2 (Man)9 (Asn)1. Protein asparagine + G00008 <=> Dolichyl diphosphate + G00009 (R05976, EC 2.4.99.18). Catalysed by dolichyl-diphosphooligosaccharide---protein glycosyltransferase: LOC144661516 (144661516), LOC144665856 (144665856); dolichyl-diphosphooligosaccharide---protein glycosyltransferase subunit 1 (ribophorin I): LOC144655605 (144655605); dolichyl-diphosphooligosaccharide---protein glycosyltransferase subunit 2 (ribophorin II): LOC144664681 (144664681); dolichyl-diphosphooligosaccharide---protein glycosyltransferase subunit DDOST/WBP1: LOC144656068 (144656068).
  2-Oxoadipate <=> Glutaryl-CoA. 2-Oxoadipate + CoA + NAD+ <=> Glutaryl-CoA + CO2 + NADH + H+ (R01933, EC 1.2.1.-). Catalysed by dihydrolipoyl dehydrogenase: LOC144653862.
  Succinyl-CoA <=> Succinate. GTP + Succinate + CoA <=> GDP + Orthophosphate + Succinyl-CoA (R00432, EC 6.2.1.4). Catalysed by succinyl-CoA synthetase alpha subunit: LOC144643450 (144643450); succinyl-CoA synthetase beta subunit: LOC144628607 (144628607), LOC144664354 (144664354).
  Succinyl-CoA <=> Succinate. ITP + Succinate + CoA <=> IDP + Orthophosphate + Succinyl-CoA (R00727, EC 6.2.1.4). Catalysed by succinyl-CoA synthetase alpha subunit: LOC144643450; succinyl-CoA synthetase beta subunit: LOC144628607, LOC144664354.
  Malonyl-[acyl-carrier protein] + Hexadecanoyl-[acp] <=> 3-Oxostearoyl-[acp]. Hexadecanoyl-[acp] + Malonyl-[acyl-carrier protein] <=> 3-Oxostearoyl-[acp] + Acyl-carrier protein + CO2 (R07762, EC 2.3.1.179). Catalysed by 3-oxoacyl-[acyl-carrier-protein] synthase II: LOC144659692.
  Octanoyl-[acp] <=> Octanoic acid. Octanoyl-[acp] + H2O <=> Acyl-carrier protein + Octanoic acid (R08157, EC 3.1.2.21). Catalysed by medium-chain acyl-[acyl-carrier-protein] hydrolase: LOC144647296.
  Decanoyl-[acp] <=> Decanoic acid. Decanoyl-[acp] + H2O <=> Acyl-carrier protein + Decanoic acid (R08158, EC 3.1.2.21). Catalysed by medium-chain acyl-[acyl-carrier-protein] hydrolase: LOC144647296.
  Tetradecanoyl-[acp] <=> Tetradecanoic acid. Tetradecanoyl-[acp] + H2O <=> Acyl-carrier protein + Tetradecanoic acid (R08159, EC 3.1.2.14). Catalysed by fatty acid synthase, animal type: LOC144632149.
  Hexadecanoyl-[acp] <=> Hexadecanoic acid. Hexadecanoyl-[acp] + H2O <=> Acyl-carrier protein + Hexadecanoic acid (R01706, EC 2.3.1.85). Catalysed by fatty acid synthase, animal type: LOC144632149.
  Hexadecanoic acid <=> Palmitoyl-CoA. Palmitoyl-CoA + H2O <=> CoA + Hexadecanoic acid (R01274, EC 3.1.2.2, 3.1.2.22). Catalysed by palmitoyl-protein thioesterase: LOC144642994 (144642994), LOC144645407 (144645407), LOC144645409 (144645409); acyl-coenzyme A thioesterase 7: LOC144658870 (144658870).
  Links Retinyl palmitate and Hexadecanoic acid + Retinol. Retinyl palmitate + H2O <=> Retinol + Hexadecanoic acid (R02368, EC 3.1.1.-). Catalysed by patatin-like phospholipase domain-containing protein 4: LOC144663590 (144663590).
  Retinal <=> Retinoate. Retinal + NAD+ + H2O <=> Retinoate + NADH + H+ (R02123, EC 1.2.1.36). Catalysed by retinal dehydrogenase: LOC144641489 (144641489), LOC144661655 (144661655), LOC144661666 (144661666), LOC144661675 (144661675).
  Pantetheine 4'-phosphate <=> Dephospho-CoA. Dephospho-CoA + H2O <=> Pantetheine 4'-phosphate + AMP (R03036, EC 3.6.1.9). Catalysed by ectonucleotide pyrophosphatase/phosphodiesterase family member 1/3: LOC144639160 (144639160).
  Acetoacetyl-CoA <=> Acetoacetate. Succinyl-CoA + Acetoacetate <=> Succinate + Acetoacetyl-CoA (R00410, EC 2.8.3.5). Catalysed by 3-oxoacid CoA-transferase: LOC144638629 (144638629).
  Cholesterol <=> Cholesterol sulfate. Cholesterol + Sulfate <=> Cholesterol sulfate + H2O (R08941, EC 3.1.6.2). Catalysed by steryl-sulfatase: LOC144642875 (144642875), LOC144642878 (144642878), LOC144642915 (144642915), LOC144642916 (144642916).
  Carnosine <=> beta-Alanyl-N(pi)-methyl-L-histidine. S-Adenosyl-L-methionine + Carnosine <=> S-Adenosyl-L-homocysteine + beta-Alanyl-N(pi)-methyl-L-histidine (R02144, EC 2.1.1.22). Catalysed by carnosine N-methyltransferase: LOC144644898 (144644898).
  Propanoyl-CoA <=> 2-Methylacetoacetyl-CoA. Propanoyl-CoA + Acetyl-CoA <=> CoA + 2-Methylacetoacetyl-CoA (R00927, EC 2.3.1.16). Catalysed by acetyl-CoA acyltransferase 2: LOC144650615.
  L-Glutamate <=> L-Glutamine. L-Glutamine + H2O <=> L-Glutamate + Ammonia (R00256, EC 6.3.5.5). Catalysed by carbamoyl-phosphate synthase / aspartate carbamoyltransferase / dihydroorotase: LOC144646595.
  Glyoxylate <=> Glycolate. Glycolate + NADP+ <=> Glyoxylate + NADPH + H+ (R00465, EC 1.1.1.79). Catalysed by glyoxylate/hydroxypyruvate reductase: LOC144650332.
  Acetate <=> Acetyl adenylate. ATP + Acetate <=> Diphosphate + Acetyl adenylate (R00316, EC 6.2.1.1). Catalysed by acetyl-CoA synthetase: LOC144634926, LOC144646675.
  Acetyl adenylate <=> Acetyl-CoA. Acetyl adenylate + CoA <=> AMP + Acetyl-CoA (R00236, EC 6.2.1.1). Catalysed by acetyl-CoA synthetase: LOC144634926, LOC144646675.
  Acetaldehyde <=> Acetate. Acetaldehyde + NAD+ + H2O <=> Acetate + NADH + H+ (R00710, EC 1.2.1.3). Catalysed by aldehyde dehydrogenase family 9 member A1: LOC144664032.
  Pyruvate <=> Acetyl-CoA. Pyruvate + CoA + NAD+ <=> Acetyl-CoA + CO2 + NADH + H+ (R00209, EC 1.2.1.104). Catalysed by dihydrolipoyl dehydrogenase: LOC144653862.
  Pyruvate <=> L-Cysteine. L-Cysteine + H2O <=> Hydrogen sulfide + Pyruvate + Ammonia (R00782, EC 4.4.1.13). Catalysed by kynurenine---oxoglutarate transaminase / cysteine-S-conjugate beta-lyase / glutamine---phenylpyruvate transaminase: LOC144632088, LOC144632110.
  L-Cystine <=> Thiocysteine. L-Cystine + H2O <=> Pyruvate + Ammonia + Thiocysteine (R02408, EC 4.4.1.13). Catalysed by kynurenine---oxoglutarate transaminase / cysteine-S-conjugate beta-lyase / glutamine---phenylpyruvate transaminase: LOC144632088, LOC144632110.
  Phosphoenolpyruvate <=> Pyruvate. Nucleoside triphosphate + Pyruvate <=> NDP + Phosphoenolpyruvate (R02320, EC 2.7.1.40). Catalysed by pyruvate kinase: LOC144644857.
  2-Oxoglutarate <=> Succinyl-CoA. 2-Oxoglutarate + CoA + NAD+ <=> Succinyl-CoA + CO2 + NADH + H+ (R08549, EC 1.2.1.105). Catalysed by dihydrolipoyl dehydrogenase: LOC144653862.
  D-Glutamate <=> 5-Oxo-D-proline. D-Glutamate <=> 5-Oxo-D-proline + H2O (R01583, EC 4.2.1.48). Catalysed by D-glutamate cyclase: LOC144634462 (144634462), LOC144636283 (144636283), LOC144656891 (144656891).
  2-Methylpropanoyl-CoA <=> 2-Methylprop-2-enoyl-CoA. 2-Methylpropanoyl-CoA + Acceptor <=> 2-Methylprop-2-enoyl-CoA + Reduced acceptor (R02661, EC 1.3.8.7). Catalysed by acyl-CoA dehydrogenase: LOC144634911.
  (S)-3-Hydroxyisobutyryl-CoA <=> (S)-3-Hydroxyisobutyrate. (S)-3-Hydroxyisobutyryl-CoA + H2O <=> CoA + (S)-3-Hydroxyisobutyrate (R05064, EC 3.1.2.4). Catalysed by 3-hydroxyisobutyryl-CoA hydrolase: LOC144661112.
  (S)-3-Hydroxyisobutyrate <=> (S)-Methylmalonate semialdehyde. (S)-3-Hydroxyisobutyrate + NAD+ <=> (S)-Methylmalonate semialdehyde + NADH + H+ (R05066, EC 1.1.1.31). Catalysed by 3-hydroxyisobutyrate dehydrogenase: LOC144660718 (144660718), LOC144660719 (144660719).
  (S)-Methylmalonate semialdehyde <=> Methylmalonate. (S)-Methylmalonate semialdehyde + NAD+ + H2O <=> Methylmalonate + NADH + H+ (R03869, EC 1.2.1.3). Catalysed by aldehyde dehydrogenase family 9 member A1: LOC144664032.
  (9Z,12Z,15Z)-Octadecatrienoic acid <=> Phosphatidylcholine. Phosphatidylcholine + H2O <=> 1-Acyl-sn-glycero-3-phosphocholine + (9Z,12Z,15Z)-Octadecatrienoic acid (R07859, EC 3.1.1.4). Catalysed by secretory phospholipase A2: LOC144644125 (144644125), LOC144644127 (144644127), LOC144644128 (144644128), LOC144644157 (144644157), LOC144644160 (144644160), LOC144644161 (144644161), LOC144644391 (144644391); cytosolic phospholipase A2: LOC144646573 (144646573).
  Phosphatidylcholine <=> Phosphatidate. Phosphatidylcholine + H2O <=> Phosphatidate + Choline (R01310, EC 3.1.4.4). Catalysed by phospholipase D3/4: LOC144637740 (144637740), LOC144640284 (144640284).
  4-Coumaryl alcohol <=> p-Hydroxyphenyl lignin (R04007, EC 1.11.1.7). Catalysed by peroxiredoxin 6: LOC144630305 (144630305), LOC144630313 (144630313).
  Coniferyl alcohol <=> Guaiacyl lignin (R02596, EC 1.11.1.7). Catalysed by peroxiredoxin 6: LOC144630305, LOC144630313.
  Sinapyl alcohol <=> Syringyl lignin (R03919, EC 1.11.1.7). Catalysed by peroxiredoxin 6: LOC144630305, LOC144630313.
  2,3-Bisphospho-D-glycerate <=> 2-Phospho-D-glycerate. 2,3-Bisphospho-D-glycerate + H2O <=> 2-Phospho-D-glycerate + Orthophosphate (R09532, EC 3.1.3.80). Catalysed by multiple inositol-polyphosphate phosphatase / 2,3-bisphosphoglycerate 3-phosphatase: LOC144631993 (144631993), LOC144634586 (144634586), LOC144635616 (144635616), LOC144636006 (144636006).
  GTP <=> GMP. GTP + H2O <=> GMP + Diphosphate (R00426, EC 3.6.1.9). Catalysed by ectonucleotide pyrophosphatase/phosphodiesterase family member 1/3: LOC144639160.
  GDP <=> GTP. GTP + Pyruvate <=> GDP + Phosphoenolpyruvate (R00430, EC 2.7.1.40). Catalysed by pyruvate kinase: LOC144644857.
  3',5'-Cyclic GMP <=> GMP. 3',5'-Cyclic GMP + H2O <=> GMP (R01234, EC 3.1.4.17). Catalysed by calcium/calmodulin-dependent 3',5'-cyclic nucleotide phosphodiesterase: LOC144629525 (144629525); retinal rod rhodopsin-sensitive cGMP 3',5'-cyclic phosphodiesterase subunit delta: LOC144640749 (144640749), LOC144657043 (144657043).
  Guanine <=> GMP. GMP + Diphosphate <=> Guanine + 5-Phospho-alpha-D-ribose 1-diphosphate (R01229, EC 2.4.2.8). Catalysed by hypoxanthine phosphoribosyltransferase: LOC144659801 (144659801).
  Xanthine <=> Xanthosine 5'-phosphate. Xanthosine 5'-phosphate + Diphosphate <=> Xanthine + 5-Phospho-alpha-D-ribose 1-diphosphate (R02142, EC 2.4.2.8). Catalysed by hypoxanthine phosphoribosyltransferase: LOC144659801.
  Xanthosine 5'-phosphate <=> Xanthosine. Xanthosine 5'-phosphate + H2O <=> Xanthosine + Orthophosphate (R02719, EC 3.1.3.5). Catalysed by 5'-nucleotidase: LOC144643516, LOC144649408.
  1,7-Dimethylxanthine <=> 1,7-Dimethyluric acid. 1,7-Dimethylxanthine + Oxygen + H2O <=> 1,7-Dimethyluric acid + Hydrogen peroxide (R07977, EC 1.17.3.2). Catalysed by xanthine dehydrogenase/oxidase: LOC144635444, LOC144636133, LOC144636747, LOC144650736.
  Deoxyguanosine <=> dGMP. dGMP + H2O <=> Deoxyguanosine + Orthophosphate (R01968, EC 3.1.3.5). Catalysed by 5'-nucleotidase: LOC144643516, LOC144649408.
  Tetrahydrofolate <=> 10-Formyltetrahydrofolate. 10-Formyltetrahydrofolate + NADP+ + H2O <=> Tetrahydrofolate + CO2 + NADPH + H+ (R00941, EC 1.5.1.6). Catalysed by formyltetrahydrofolate dehydrogenase: LOC144628448 (144628448).
  5,10-Methylenetetrahydrofolate <=> 5-Methyltetrahydrofolate. 5-Methyltetrahydrofolate + NADP+ <=> 5,10-Methylenetetrahydrofolate + NADPH + H+ (R01224, EC 1.5.1.53). Catalysed by methylenetetrahydrofolate reductase (NADPH): LOC144657643 (144657643), LOC144658151 (144658151).
  Tetrahydrofolate <=> 5,10-Methenyltetrahydrofolate. 5'-Phosphoribosylglycinamide + 5,10-Methenyltetrahydrofolate + H2O <=> 5'-Phosphoribosyl-N-formylglycinamide + Tetrahydrofolate (R04326, EC 2.1.2.2). Catalysed by phosphoribosylamine--glycine ligase / phosphoribosylglycinamide formyltransferase / phosphoribosylformylglycinamidine cyclo-ligase: LOC144658556.
  AMP <=> Adenosine. ATP + Adenosine <=> ADP + AMP (R00185, EC 2.7.1.20). Catalysed by adenosine kinase: LOC144643914 (144643914).
  ATP <=> AMP. ATP + H2O <=> AMP + Diphosphate (R00087, EC 3.6.1.9). Catalysed by ectonucleotide pyrophosphatase/phosphodiesterase family member 1/3: LOC144639160.
  3',5'-Cyclic AMP <=> AMP. 3',5'-Cyclic AMP + H2O <=> AMP (R00191, EC 3.1.4.17, 3.1.4.53). Catalysed by cAMP-specific phosphodiesterase 4: LOC144637499 (144637499); calcium/calmodulin-dependent 3',5'-cyclic nucleotide phosphodiesterase: LOC144629525.
  dATP <=> dADP. dATP + Pyruvate <=> dADP + Phosphoenolpyruvate (R01138, EC 2.7.1.40). Catalysed by pyruvate kinase: LOC144644857.
  dAMP <=> Deoxyadenosine. dAMP + H2O <=> Deoxyadenosine + Orthophosphate (R02088, EC 3.1.3.5). Catalysed by 5'-nucleotidase: LOC144643516, LOC144649408.
  IMP <=> Hypoxanthine. IMP + Diphosphate <=> Hypoxanthine + 5-Phospho-alpha-D-ribose 1-diphosphate (R01132, EC 2.4.2.8). Catalysed by hypoxanthine phosphoribosyltransferase: LOC144659801.
  IMP <=> GMP. IMP + Ammonia + NADP+ <=> GMP + NADPH + H+ (R01134, EC 1.7.1.7). Catalysed by GMP reductase: LOC144649145 (144649145).
  3-Methyl-2-oxobutanoic acid <=> [Dihydrolipoyllysine-residue (2-methylpropanoyl)transferase] S-(2-methylpropanoyl)dihydrolipoyllysine. 3-Methyl-2-oxobutanoic acid + Enzyme N6-(lipoyl)lysine <=> [Dihydrolipoyllysine-residue (2-methylpropanoyl)transferase] S-(2-methylpropanoyl)dihydrolipoyllysine + CO2 (R01701, EC 1.2.4.4). Catalysed by 2-oxoisovalerate dehydrogenase E1 component subunit alpha: LOC144634305.
  2-Oxobutanoate <=> 2-(alpha-Hydroxypropyl)thiamine diphosphate. 2-Oxobutanoate + Thiamin diphosphate <=> 2-(alpha-Hydroxypropyl)thiamine diphosphate + CO2 (R10996, EC 1.2.4.4). Catalysed by 2-oxoisovalerate dehydrogenase E1 component subunit alpha: LOC144634305.
  2-(alpha-Hydroxypropyl)thiamine diphosphate <=> Enzyme N6-(S-propyldihydrolipoyl)lysine. 2-(alpha-Hydroxypropyl)thiamine diphosphate + Enzyme N6-(lipoyl)lysine <=> Enzyme N6-(S-propyldihydrolipoyl)lysine + Thiamin diphosphate (R10997, EC 1.2.4.4). Catalysed by 2-oxoisovalerate dehydrogenase E1 component subunit alpha: LOC144634305.
  (S)-3-Methyl-2-oxopentanoic acid <=> [Dihydrolipoyllysine-residue (2-methylpropanoyl)transferase] S-(2-methylbutanoyl)dihydrolipoyllysine. (S)-3-Methyl-2-oxopentanoic acid + Enzyme N6-(lipoyl)lysine <=> [Dihydrolipoyllysine-residue (2-methylpropanoyl)transferase] S-(2-methylbutanoyl)dihydrolipoyllysine + CO2 (R04225, EC 1.2.4.4). Catalysed by 2-oxoisovalerate dehydrogenase E1 component subunit alpha: LOC144634305.
  D-Fructose <=> D-Fructose 6-phosphate. ATP + D-Fructose <=> ADP + D-Fructose 6-phosphate (R00760, EC 2.7.1.1). Catalysed by hexokinase: LOC144642592.
  D-Fructose 1-phosphate <=> Glycerone phosphate. D-Fructose 1-phosphate <=> Glycerone phosphate + D-Glyceraldehyde (R02568, EC 4.1.2.13). Catalysed by fructose-bisphosphate aldolase, class I: LOC144645765, LOC144647316.
  alpha-D-Glucose <=> beta-D-Glucose (R01602, EC 5.1.3.3). Catalysed by aldose 1-epimerase: LOC144635027.
  beta-D-Glucose <=> beta-D-Glucose 6-phosphate. ATP + beta-D-Glucose <=> ADP + beta-D-Glucose 6-phosphate (R01600, EC 2.7.1.1). Catalysed by hexokinase: LOC144642592.
  CTP <=> CMP. CTP + H2O <=> CMP + Diphosphate (R00515, EC 3.6.1.9). Catalysed by ectonucleotide pyrophosphatase/phosphodiesterase family member 1/3: LOC144639160.
  CMP <=> Cytidine. CMP + H2O <=> Cytidine + Orthophosphate (R00511, EC 3.1.3.5). Catalysed by 5'-nucleotidase: LOC144643516, LOC144649408.
  CMP <=> Cytidine. ATP + Cytidine <=> ADP + CMP (R00513, EC 2.7.1.48). Catalysed by uridine kinase: LOC144631284 (144631284), LOC144646339 (144646339).
